AGORA2 Escherichia coli 96 0932: genome-scale metabolic model of Escherichia coli 96 0932 (version 2.01)
AGORA2 reconstructs the metabolism of human-associated microbes: drafts from KBase/ModelSEED refined with the DEMETER pipeline (Heinken et al. 2023, PMID 36658342).

The model has 3588 reactions, 3133 metabolites and 1384 genes. Metabolites by compartment: cytosol 2023, extracellular space 555, periplasm 555.

Subsystems (reactions, genes):
- Transport, periplasmatic: 1141, 0
- Exchange/demand reaction: 575, 116
- Glycerophospholipid metabolism: 209, 78
- Drug metabolism: 184, 5
- Fatty acid synthesis: 132, 14
- Nucleotide interconversion: 86, 72
- Arginine and proline metabolism: 45, 73
- Cell wall biosynthesis: 39, 36
- Reactions with no subsystem: 39, 22
- Glycolysis/gluconeogenesis: 38, 65
- Xenobiotics metabolism: 36, 39
- Pyruvate metabolism: 35, 70
- Phenylalanine metabolism: 33, 36
- Fructose and mannose metabolism: 33, 58
- Valine, leucine, and isoleucine metabolism: 32, 35
- Methionine and cysteine metabolism: 30, 42
- Lipopolysaccharide biosynthesis: 30, 33
- Folate metabolism: 29, 32
- Pentose and glucuronate interconversions: 28, 45
- Ubiquinone and other terpenoid-quinone biosynthesis: 28, 18
- Pentose phosphate pathway: 27, 36
- Starch and sucrose metabolism: 27, 28
- Citric acid cycle: 24, 37
- Flavonoid, isoflavonoid, and polyphenol metabolism: 24, 21
- Pyrimidine synthesis: 23, 22
- Lysine metabolism: 21, 22
- Fatty acid oxidation: 21, 22
- Vitamin B12 metabolism: 21, 16
- Glycine, serine, alanine, and threonine metabolism: 21, 33
- NAD metabolism: 20, 26
- Terpenoid backbone biosynthesis: 20, 17
- Biotin metabolism: 19, 13
- Propanoate metabolism: 18, 33
- Tryptophan metabolism: 18, 25
- Aminosugar metabolism: 18, 29
- Peptide metabolism: 18, 11
- Miscellaneous: 17, 32
- Histidine metabolism: 17, 21
- Pyrimidine catabolism: 16, 18
- Glyoxylate and dicarboxylate metabolism: 16, 34
- Vitamin B2 metabolism: 16, 21
- Vitamin B6 metabolism: 15, 18
- Purine catabolism: 15, 24
- Thiamine metabolism: 15, 22
- Galactose metabolism: 15, 21
- Alanine and aspartate metabolism: 14, 19
- CoA synthesis: 13, 12
- Purine synthesis: 13, 13
- Sphingolipid metabolism: 13, 8
- Glutathione metabolism: 12, 24
- Glutamate metabolism: 12, 20
- Sulfur metabolism: 12, 21
- Inositol phosphate metabolism: 11, 10
- Ascorbate and aldarate metabolism: 9, 14
- Tyrosine metabolism: 9, 15
- Urea cycle: 9, 19
- Heme synthesis: 9, 11
- Butanoate metabolism: 8, 7
- Beta-alanine metabolism: 8, 18
- N-glycan degradation: 8, 9
- Nitrogen metabolism: 7, 6
- Bile acid metabolism: 6, 2
- Plant polysaccharide degradation: 6, 5
- Nucleotide sugar metabolism: 6, 10
- Others: 6, 8
- Methane metabolism: 5, 6
- Cholesterol metabolism: 5, 6
- O-glycan degradation: 5, 3
- Naphthalene degradation: 5, 3
- Unassigned: 5, 8
- Aminobenzoate degradation: 4, 7
- Nucleotide salvage pathway: 4, 6
- Phenylpropanoid biosynthesis: 4, 2
- Squalene and cholesterol synthesis: 4, 6
- Geraniol degradation: 4, 8
- Vitamin A metabolism: 4, 9
- Fluorobenzoate degradation: 3, 1
- Benzoate degradation: 3, 2
- Tetrahydrobiopterin metabolism: 3, 2
- Primary amine metabolism: 3, 4
- Fatty acid biosynthesis: 3, 2
- Taurine and hypotaurine metabolism: 3, 7
- ROS detoxification: 3, 12
- Polycyclic aromatic hydrocarbon degradation: 2, 1
- Zeatin biosynthesis: 2, 2
- Toluene degradation: 2, 3
- Atrazine degradation: 2, 2
- Oxidative phosphorylation: 2, 3
- Steroid metabolism: 2, 4
- Biosynthesis of siderophore group nonribosomal peptides: 2, 3
- Polyketide sugar unit biosynthesis: 2, 2
- Diterpenoid biosynthesis: 2, 1
- tRNA Charging: 2, 3
- Bile acid synthesis: 2, 7
- Histone phosphorylation: 2, 5
- Limonene and pinene degradation: 2, 2
- CoA catabolism: 2, 3
- Isoquinoline alkaloid biosynthesis: 2, 3
- Selenoamino acid metabolism: 2, 4
- Carbon fixation pathways in prokaryotes: 1, 4
- Glycine, serine and threonine metabolism: 1, 1
- Transport, extracellular: 1, 0
- C5-branched dibasic acid metabolism: 1, 2
- Nicotine degradation: 1, 1
- Heparan sulfate degradation: 1, 2
- Glycosphingolipid metabolism: 1, 2
- Arachidonic acid metabolism: 1, 2
- D-Arginine and D-ornithine metabolism: 1, 2
- Cyanoamino acid metabolism: 1, 2
- Carbon fixation in photosynthetic organisms: 1, 1